Degradation of aromatic compounds - Bacillus altitudinis
KEGG pathway balt01220
Organism: Bacillus altitudinis (Prokaryotes > Bacteria > Bacilli > Bacillus)
Derived from the reference map by orthology, which does not show that the pathway is active here.
Class: Pathway map

Reactions
- Catechol => 2-Hydroxymuconate semialdehyde. Catechol + Oxygen <=> 2-Hydroxymuconate semialdehyde (R00816, EC 1.13.11.2). Catalysed by catechol 2,3-dioxygenase: CFN77_18635.
- 2-Hydroxymuconate <=> gamma-Oxalocrotonate (R03966, EC 5.3.2.6). Catalysed by 4-oxalocrotonate tautomerase: CFN77_17915.
- 4-Methylcatechol => 2-Hydroxy-5-methyl-cis,cis-muconic semialdehyde. 4-Methylcatechol + Oxygen <=> 2-Hydroxy-5-methyl-cis,cis-muconic semialdehyde (R05295, EC 1.13.11.2). Catalysed by catechol 2,3-dioxygenase: CFN77_18635.
- 2-Hydroxy-5-methyl-cis,cis-muconate <=> 2-Oxo-5-methyl-cis-muconate (R05389, EC 5.3.2.6). Catalysed by 4-oxalocrotonate tautomerase: CFN77_17915.
- 4-Methylbenzyl alcohol => p-Tolualdehyde. 4-Methylbenzyl alcohol + NAD+ <=> p-Tolualdehyde + NADH + H+ (R05282, EC 1.1.1.90). Catalysed by aryl-alcohol dehydrogenase: CFN77_06410.
- 2-Methylbenzyl alcohol => 2-Methylbenzaldehyde. 2-Methylbenzyl alcohol + NAD+ <=> 2-Methylbenzaldehyde + NADH + H+ (R05348, EC 1.1.1.90). Catalysed by aryl-alcohol dehydrogenase: CFN77_06410.
- 3-Methylbenzyl alcohol => 3-Methylbenzaldehyde. 3-Methylbenzyl alcohol + NAD+ <=> 3-Methylbenzaldehyde + NADH + H+ (R05347, EC 1.1.1.90). Catalysed by aryl-alcohol dehydrogenase: CFN77_06410.
- Benzyl alcohol => Benzaldehyde. Benzyl alcohol + NAD+ <=> Benzaldehyde + NADH + H+ (R01763, EC 1.1.1.90). Catalysed by aryl-alcohol dehydrogenase: CFN77_06410.
- 2-Carboxy-2,5-dihydro-5-oxofuran-2-acetate => 2-Oxo-2,3-dihydrofuran-5-acetate. 2-Carboxy-2,5-dihydro-5-oxofuran-2-acetate <=> 2-Oxo-2,3-dihydrofuran-5-acetate + CO2 (R03470, EC 4.1.1.44). Catalysed by 4-carboxymuconolactone decarboxylase: CFN77_03135.
- 2,3-Dihydroxytoluene => 2-Hydroxy-6-keto-2,4-heptadienoate. 2,3-Dihydroxytoluene + Oxygen <=> 2-Hydroxy-6-keto-2,4-heptadienoate (R04089, EC 1.13.11.2). Catalysed by catechol 2,3-dioxygenase: CFN77_18635.
- 3-Vinylcatechol => 2-Hydroxy-6-oxoocta-2,4,7-trienoate. 3-Vinylcatechol + Oxygen <=> 2-Hydroxy-6-oxoocta-2,4,7-trienoate (R05404, EC 1.13.11.2). Catalysed by catechol 2,3-dioxygenase: CFN77_18635.
- 1-Hydroxymethylnaphthalene => 1-Naphthaldehyde. 1-Hydroxymethylnaphthalene + NAD+ <=> 1-Naphthaldehyde + NADH + H+ (R06917, EC 1.1.1.1). Catalysed by S-(hydroxymethyl)glutathione dehydrogenase / alcohol dehydrogenase: CFN77_01520.
- (2-Naphthyl)methanol => 2-Naphthaldehyde. (2-Naphthyl)methanol + NAD+ <=> 2-Naphthaldehyde + NADH + H+ (R06927, EC 1.1.1.1). Catalysed by S-(hydroxymethyl)glutathione dehydrogenase / alcohol dehydrogenase: CFN77_01520.
